Inositol phosphate metabolism in Helicobacter pylori Hp M3
Subsystem of AGORA2 Helicobacter pylori Hp M3, a genome-scale metabolic model of Helicobacter pylori Hp M3, version 2.01. It holds 3 reactions and 4 genes.
Reactions are grouped by the subsystem they have in other AGORA2 strains.

1. Inositol-1, 4, 5-Trisphosphate 3-Kinase
   ATP + 1D-myo-inositol 1,4,5-trisphosphate(6-) => ADP + H+ + 1D-myo-inositol 1,3,4,5-tetrakisphosphate(8-)  (cytoplasm)
   Genes: WP_000833974.1 or AYS18_RS02510

2. myo-Inositol-hexakisphosphate 6-phosphohydrolase
   H2O + myo-inositol hexakisphosphate(12-) <=> myo-inositol 1,3,4,5,6-pentakisphosphate(10-) + phosphate  (cytoplasm)
   Genes: AYS18_RS04025

3. ATP:1-phosphatidyl-1D-myo-inositol-4-phosphate 5-phosphotransferase
   ATP + 1-phosphatidyl-1D-myo-inositol 4-phosphate(3-) <=> ADP + H+ + phosphatidylinositol 4,5-bisphosphate  (cytoplasm)
   Genes: WP_001164313.1

Genes: WP_000833974.1, AYS18_RS02510, AYS18_RS04025, WP_001164313.1